Pyruvate metabolism in Lactobacillus paracasei LC2W
Subsystem of AGORA2 Lactobacillus paracasei LC2W, a genome-scale metabolic model of Lactobacillus paracasei LC2W, version 2.01. It holds 24 reactions and 49 genes.
Reactions are grouped by the subsystem they have in other AGORA2 strains.

- Aminoacetaldehyde + Water + Nicotinamide adenine dinucleotide ⇌ Glycine + 2 proton + Nicotinamide adenine dinucleotide - reduced in the cytoplasm. aldehyde dehydrogenase (aminoacetaldehyde, nad[c]) (EC 1.2.1.3), encoded by WP_012491957.1.
- Acyl coenzyme A + Water ⇌ R total + Coenzyme A + 2 proton in the cytoplasm. Acyl-CoA hydrolase, encoded by LC2W_RS10245.
- (R)-Acetoin ⇌ (S)-Acetoin in the cytoplasm. (R)-Acetoin racemase, encoded by WP_003564711.1 or LC2W_RS08685 or LC2W_RS14000 or WP_003576744.1.
- D-Glyceraldehyde + proton + Nicotinamide adenine dinucleotide - reduced ⇌ Glycerol + Nicotinamide adenine dinucleotide in the cytoplasm. alcohol dehydrogenase (glycerol) (EC 1.1.1.1), encoded by WP_012492121.1 or WP_012492110.1 or LC2W_RS11430 or WP_012492231.1 or LC2W_RS04140.
- butanol + Nicotinamide adenine dinucleotide ⇌ Butanal + proton + Nicotinamide adenine dinucleotide - reduced in the cytoplasm. alcohol dehydrogenase (butanol) (EC 1.1.1.-), encoded by (LC2W_RS10955 or WP_003605720.1) and unknown gene.
- glycerone + Phosphoenolpyruvate → Dihydroxyacetone phosphate + Pyruvate in the cytoplasm. Dihydroxyacetone phosphotransferase (EC 2.7.1.121), encoded by LC2W_RS02425 or LC2W_RS02425 or LC2W_RS02430 or LC2W_RS02435.
- Carbon dioxide + Pyruvate ⇌ enol-Oxaloacetate + proton in the cytoplasm. 2-Hydroxyethylenedicarboxylate carboxy-lyase (pyruvate-forming), encoded by WP_012492116.1.
- 2-Oxobutanoate + proton + Pyruvate → (S)-2-Aceto-2-hydroxybutanoate + Carbon dioxide in the cytoplasm. 2-aceto-2-hydroxybutanoate synthase (EC 2.2.1.6), encoded by WP_014566575.1.
- D-lactate + Nicotinamide adenine dinucleotide ⇌ proton + Nicotinamide adenine dinucleotide - reduced + Pyruvate in the cytoplasm. D-Lactate Dehydrogenase (EC 1.1.1.28), encoded by LC2W_RS00695 or LC2W_RS03230 or WP_012491103.1 or LC2W_RS11115 or LC2W_RS11115 or WP_012491103.1 or LC2W_RS03230 or LC2W_RS00695.
- Coenzyme A + Pyruvate → Acetyl-CoA + Formate in the cytoplasm. pyruvate formate lyase (EC 2.3.1.54), encoded by LC2W_RS07700 or LC2W_RS07705.
- Acetaldehyde + Coenzyme A + Nicotinamide adenine dinucleotide ⇌ Acetyl-CoA + proton + Nicotinamide adenine dinucleotide - reduced in the cytoplasm. acetaldehyde dehydrogenase (acetylating) (EC 1.2.1.10), encoded by LC2W_RS04140.
- Acetyl-CoA + Carboxybiotin-carboxyl-carrier protein → Holocarboxylase (biotin covalent bound to Lys residue of apoC) + Malonyl-CoA in the cytoplasm. Acetyl-CoA:carbon-dioxide ligase (ADP-forming) (EC 6.4.1.2), encoded by LC2W_RS10885 and LC2W_RS10890.
- Acetyl-CoA + hydrogenphosphate ⇌ Acetyl phosphate + Coenzyme A in the cytoplasm. phosphotransacetylase (EC 2.3.1.8), encoded by WP_012491363.1 or LC2W_RS05715.
- Acetate + ATP ⇌ Acetyl phosphate + ADP in the cytoplasm. acetate kinase (EC 2.7.2.1), encoded by LC2W_RS00800 or WP_003566891.1 or WP_012490831.1 or LC2W_RS11170.
- Water + Pyruvate + Ubiquinone-8 → Acetate + Carbon dioxide + Ubiquinol-8 in the cytoplasm. pyruvate oxidase (EC 1.2.2.2), encoded by LC2W_RS02480.
- proton + O2 + hydrogenphosphate + Pyruvate → Acetyl phosphate + Carbon dioxide + Hydrogen peroxide in the cytoplasm. pyruvate oxidase (EC 1.2.3.3), encoded by LC2W_RS09490 or WP_003566048.1 or LC2W_RS11045 or WP_003605737.1 or WP_003577806.1.
- 2 Ferricytochrome c + D-lactate → 2 Ferrocytochrome C + 2 proton + Pyruvate in the cytoplasm. D-Lactate dehydrogenase irreversible (EC 1.1.2.4, 1.1.2.5), encoded by LC2W_RS00695 or WP_012491103.1 or LC2W_RS03230 or LC2W_RS11115.
- Water + (S)-lactaldehyde + Nicotinamide adenine dinucleotide → 2 proton + L-lactate + Nicotinamide adenine dinucleotide - reduced in the cytoplasm. Lactaldehyde Dehydrogenase (EC 1.2.1.22), encoded by LC2W_RS12390.
- L-lactate → Acetaldehyde + Formate in the cytoplasm. S lactate acetaldehyde lyase formate forming, encoded by LC2W_RS01355 or LC2W_RS03135 or LC2W_RS00040.
- 2 Ferricytochrome c + L-lactate → 2 Ferrocytochrome C + 2 proton + Pyruvate in the cytoplasm. L-Lactate dehydrogenase, irreversible, encoded by LC2W_RS03420 or WP_012491127.1 or LC2W_RS12970 or LC2W_RS07240 or WP_003662706.1 or LC2W_RS13260.
- L-lactate + Ubiquinone-8 → Pyruvate + Ubiquinol-8 in the cytoplasm. L-Lactate dehydrogenase (ubiquinone) (EC 1.1.2.3), encoded by LC2W_RS07240 or LC2W_RS12970 or LC2W_RS03420 or WP_012491127.1 or LC2W_RS13260 or WP_003662706.1.
- L-lactate + Menaquinone 8 → Menaquinol 8 + Pyruvate in the cytoplasm. L-Lactate dehydrogenase (menaquinone) (EC 1.1.2.3), encoded by LC2W_RS03420 or WP_012491127.1 or LC2W_RS12970 or LC2W_RS07240 or LC2W_RS13260 or WP_003662706.1.
- D-lactate + Ubiquinone-8 → Pyruvate + Ubiquinol-8 in the cytoplasm. D-lactate dehydrogenase (EC 1.1.2.4), encoded by LC2W_RS11115 or LC2W_RS00695 or LC2W_RS03230 or WP_012491103.1.
- L-malate + Nicotinamide adenine dinucleotide phosphate → Carbon dioxide + Nicotinamide adenine dinucleotide phosphate - reduced + Pyruvate in the cytoplasm. Malic Enzyme (NADP) (EC 1.1.1.40), encoded by LC2W_RS14715.